Gut microbiome atlas model msp_0299: Fructose and mannose metabolism
Organism: [Eubacterium] ramulus (metagenomic species pangenome msp_0299)
13 reactions.
The model file names no subsystems; reactions are grouped by the subsystem or pathway that their identifiers have in BiGG, VMH, KEGG or MetaCyc, so a group may be only a fragment of its pathway.

1. alpha-D-Glucose:NADP+ 1-oxidoreductase, EC 1.1.1.21
   NADPH + D-Glucose + H+ → NADP + Sorbitol  (cytosol)

2. D-Glucitol:NAD+ 2-oxidoreductase, EC 1.1.1.14, 1.1.1.15
   NAD + Sorbitol ⇌ NADH + H+ + D-Fructose  (cytosol)

3. Protein-N(pai)-phosphohistidine:sugar N(pai)-phosphotransferase, EC 2.7.1.69
   H+ + D-Fructose + Protein N-pros-phosphohistidine → D-fructose-1-phosphate + Protein histidine  (cytosol)

4. ATP:D-fructose-1-phosphate 6-phosphotransferase, EC 2.7.1.56
   ATP + D-fructose-1-phosphate → ADP + D-fructose-1,6-bisphosphate  (cytosol)

5. D-Fructose 1-phosphate D-glyceraldehyde-3-phosphate-lyase, EC 4.1.2.13
   D-fructose-1-phosphate → Glycerone-phosphate + D-Glyceraldehyde  (cytosol)

6. L-Fuculose-1-phosphate lactaldehyde-lyase, EC 4.1.2.17
   L-Fuculose1-phosphate ⇌ Glycerone-phosphate + L-Lactaldehyde  (cytosol)

7. L-Rhamnulose-1-phosphate lactaldehyde-lyase, EC 4.1.2.19
   L-Rhamnulose 1-phosphate ⇌ Glycerone-phosphate + L-Lactaldehyde  (cytosol)

8. ATP:L-rhamnulose 1-phosphotransferase, EC 2.7.1.5
   ATP + L-Rhamnulose ⇌ ADP + L-Rhamnulose 1-phosphate  (cytosol)

9. rxn02313, EC 1.1.1.-
   NADPH + H+ + L-Sorbose 1P → NADP + Sorbitol 6-phosphate  (cytosol)

10. L-Rhamnonate hydro-lyase, EC 4.2.1.90
   L-Rhamnonate → H2O + 2-Dehydro-3-deoxy-L-rhamnonate  (cytosol)

11. Protein-N(pai)-phosphohistidine:sugar N(pai)-phosphotransferase, EC 2.7.1.69
   H+ + D-Mannose + Protein N-pros-phosphohistidine → D-mannose-6-phosphate + Protein histidine  (cytosol)

12. D-Mannose 6-phosphate 1,6-phosphomutase, EC 5.4.2.8
   D-mannose-6-phosphate ⇌ D-Mannose1-phosphate  (cytosol)

13. Protein-N(pai)-phosphohistidine:sugar N(pai)-phosphotransferase, EC 2.7.1.69
   H+ + D-Mannitol + Protein N-pros-phosphohistidine → D-mannitol-1-phosphate + Protein histidine  (cytosol)